One subsystem of AGORA2 Pantoea agglomerans IG1, a genome-scale metabolic model of Pantoea agglomerans IG1, version 2.01: 3 reactions and 2 genes.
Reactions are grouped by the subsystem they have in other AGORA2 strains.

1. 6-phospho-3-hexuloisomerase, EC 5.3.1.27
   D-arabino-6-Phospho-hex-3-ulose ⇌ D-Fructose 6-phosphate  (cytoplasm)
   Genes: g.24285.CDS.4330

2. formaldehyde dehydrogenase, EC 1.1.1, 1.1.1.284
   hydroxymethylglutathione + NAD+ ⇌ S-formylglutathionate(1-) + H+ + NADH  (cytoplasm)
   Genes: g.24285.CDS.2589

3. S-(hydroxymethyl)glutathione:NADP+ oxidoreductase, EC 1.1.1.284
   S-(hydroxymethyl)glutathione(1-) + NADP+ ⇌ S-formylglutathionate(1-) + H+ + NADPH  (cytoplasm)
   Genes: g.24285.CDS.2589

Subsystem: Methane metabolism